Transport, Inner Membrane in an organism or community that the file does not name
Subsystem of ML_bin_25_pep (JianfengLiu1/Biohydrogen_GEMs_iMeta), a genome-scale metabolic model of an organism or community that the file does not name. It holds 70 reactions and 21 genes.
The model file names no subsystems; reactions are grouped by the subsystem or pathway that their identifiers have in BiGG, VMH, KEGG or MetaCyc, so a group may be only a fragment of its pathway.

- 1,2-Diacyl-sn-glycerol (ditetradecanoyl, n-C14:0) [periplasm] → 1,2-Diacyl-sn-glycerol (ditetradecanoyl, n-C14:0) [cytosol]. 1,2 diacylglycerol transport via flipping (periplasm to cytoplasm, n-C14:0), no gene assigned.
- 2-Acyl-sn-glycero-3-phosphoethanolamine (n-C12:0) [periplasm] → 2-Acyl-sn-glycero-3-phosphoethanolamine (n-C12:0) [cytosol]. 2-Acyl-sn-glycero-3-phosphoethanolamine (n-C12:0) transporter via facilitated diffusion (periplasm), no gene assigned.
- 2-Acyl-sn-glycero-3-phosphoethanolamine (n-C14:0) [periplasm] → 2-Acyl-sn-glycero-3-phosphoethanolamine (n-C14:0) [cytosol]. 2-Acyl-sn-glycero-3-phosphoethanolamine (n-C14:0) transporter via facilitated diffusion (periplasm), no gene assigned.
- 2-Acyl-sn-glycero-3-phosphoethanolamine (n-C14:1) [periplasm] → 2-Acyl-sn-glycero-3-phosphoethanolamine (n-C14:1) [cytosol]. 2-Acyl-sn-glycero-3-phosphoethanolamine (n-C14:1) transporter via facilitated diffusion (periplasm), no gene assigned.
- 2-Acyl-sn-glycero-3-phosphoethanolamine (n-C16:0) [periplasm] → 2-Acyl-sn-glycero-3-phosphoethanolamine (n-C16:0) [cytosol]. 2-Acyl-sn-glycero-3-phosphoethanolamine (n-C16:0) transporter via facilitated diffusion (periplasm), no gene assigned.
- 2-Acyl-sn-glycero-3-phosphoethanolamine (n-C16:1) [periplasm] → 2-Acyl-sn-glycero-3-phosphoethanolamine (n-C16:1) [cytosol]. 2-Acyl-sn-glycero-3-phosphoethanolamine (n-C16:1) transporter via facilitated diffusion (periplasm), no gene assigned.
- 2-Acyl-sn-glycero-3-phosphoethanolamine (n-C18:0) [periplasm] → 2-Acyl-sn-glycero-3-phosphoethanolamine (n-C18:0) [cytosol]. 2-Acyl-sn-glycero-3-phosphoethanolamine (n-C18:0) transporter via facilitated diffusion (periplasm), no gene assigned.
- 2-Acyl-sn-glycero-3-phosphoethanolamine (n-C18:1) [periplasm] → 2-Acyl-sn-glycero-3-phosphoethanolamine (n-C18:1) [cytosol]. 2-Acyl-sn-glycero-3-phosphoethanolamine (n-C18:1) transporter via facilitated diffusion (periplasm), no gene assigned.
- 2-Acyl-sn-glycero-3-phosphoglycerol (n-C12:0) [periplasm] → 2-Acyl-sn-glycero-3-phosphoglycerol (n-C12:0) [cytosol]. 2-Acyl-sn-glycero-3-phosphoglycerol (n-C12:0) transporter via facilitated diffusion (periplasm), no gene assigned.
- 2-Acyl-sn-glycero-3-phosphoglycerol (n-C14:0) [periplasm] → 2-Acyl-sn-glycero-3-phosphoglycerol (n-C14:0) [cytosol]. 2-Acyl-sn-glycero-3-phosphoglycerol (n-C14:0) transporter via facilitated diffusion (periplasm), no gene assigned.
- 2-Acyl-sn-glycero-3-phosphoglycerol (n-C14:1) [periplasm] → 2-Acyl-sn-glycero-3-phosphoglycerol (n-C14:1) [cytosol]. 2-Acyl-sn-glycero-3-phosphoglycerol (n-C14:1) transporter via facilitated diffusion (periplasm), no gene assigned.
- 2-Acyl-sn-glycero-3-phosphoglycerol (n-C16:0) [periplasm] → 2-Acyl-sn-glycero-3-phosphoglycerol (n-C16:0) [cytosol]. 2-Acyl-sn-glycero-3-phosphoglycerol (n-C16:0) transporter via facilitated diffusion (periplasm), no gene assigned.
- 2-Acyl-sn-glycero-3-phosphoglycerol (n-C16:1) [periplasm] → 2-Acyl-sn-glycero-3-phosphoglycerol (n-C16:1) [cytosol]. 2-Acyl-sn-glycero-3-phosphoglycerol (n-C16:1) transporter via facilitated diffusion (periplasm), no gene assigned.
- 2-Acyl-sn-glycero-3-phosphoglycerol (n-C18:0) [periplasm] → 2-Acyl-sn-glycero-3-phosphoglycerol (n-C18:0) [cytosol]. 2-Acyl-sn-glycero-3-phosphoglycerol (n-C18:0) transporter via facilitated diffusion (periplasm), no gene assigned.
- 2-Acyl-sn-glycero-3-phosphoglycerol (n-C18:1) [periplasm] → 2-Acyl-sn-glycero-3-phosphoglycerol (n-C18:1) [cytosol]. 2-Acyl-sn-glycero-3-phosphoglycerol (n-C18:1) transporter via facilitated diffusion (periplasm), no gene assigned.
- Acetaldehyde [periplasm] ⇌ Acetaldehyde [cytosol]. Acetaldehyde reversible transport (periplasm), spontaneous (no gene).
- Adenosine [periplasm] + H+ [periplasm] → Adenosine [cytosol] + H+ [cytosol]. Adenosine transport in via proton symport (periplasm), encoded by ML_bin_25_GM002073.
- D-Alanyl-D-alanine [periplasm] + ATP [cytosol] + H2O [cytosol] → ADP [cytosol] + D-Alanyl-D-alanine [cytosol] + H+ [cytosol] + Phosphate [cytosol]. D-alanyl-D-alanine (DalaDala) transport via ABC system (periplasm), encoded by ML_bin_25_GM000422.
- Arsenate [periplasm] + H+ [periplasm] → Arsenate [cytosol] + H+ [cytosol]. Arsenate reversible transport via symport (periplasm), encoded by ML_bin_25_GM000320.
- Cadmium [cytosol] + H+ [periplasm] + Potassium [periplasm] → Cadmium [periplasm] + H+ [cytosol] + Potassium [cytosol]. Cadmium (Cd+2) transport out via proton antiport (periplasm), encoded by ML_bin_25_GM001376 or ML_bin_25_GM001497.
- ATP [cytosol] + Cys Gly [periplasm] + H2O [cytosol] → ADP [cytosol] + Cys Gly [cytosol] + H+ [cytosol] + Phosphate [cytosol]. L-Cysteinylglycine (Cys-Gly) transport via ABC system (periplasm), encoded by ML_bin_25_GM000422.
- CO2 [periplasm] ⇌ CO2 [cytosol]. CO2 transporter via diffusion (periplasm), spontaneous (no gene).
- Co2+ [cytosol] + H+ [periplasm] + Potassium [periplasm] → Co2+ [periplasm] + H+ [cytosol] + Potassium [cytosol]. Cobalt transport out via proton antiporter (periplasm), encoded by ML_bin_25_GM001376 or ML_bin_25_GM001497.
- Cytidine [periplasm] + H+ [periplasm] → Cytidine [cytosol] + H+ [cytosol]. Cytidine transport in via proton symport (periplasm), encoded by ML_bin_25_GM002073.
- Carbon monoxide [periplasm] ⇌ Carbon monoxide [cytosol]. Co transport via diffusion (periplasm to cytosol), spontaneous (no gene).
- Deoxyadenosine [periplasm] + H+ [periplasm] → Deoxyadenosine [cytosol] + H+ [cytosol]. Deoxyadenosine transport in via proton symport (periplasm), encoded by ML_bin_25_GM002073.
- Deoxycytidine [periplasm] + H+ [periplasm] → Deoxycytidine [cytosol] + H+ [cytosol]. Deoxycytidine transport in via proton symport (periplasm), encoded by ML_bin_25_GM002073.
- Deoxyguanosine [periplasm] + H+ [periplasm] → Deoxyguanosine [cytosol] + H+ [cytosol]. Deoxyguanosine transport in via proton symport (periplasm), encoded by ML_bin_25_GM002073.
- Deoxyinosine [periplasm] + H+ [periplasm] → Deoxyinosine [cytosol] + H+ [cytosol]. Deoxyinosine transport in via proton symport (periplasm), encoded by ML_bin_25_GM002073.
- Deoxyuridine [periplasm] + H+ [periplasm] → Deoxyuridine [cytosol] + H+ [cytosol]. Deoxyuridine transport in via proton symport (periplasm), encoded by ML_bin_25_GM002073.
- Fe2+ [cytosol] + H+ [periplasm] + Potassium [periplasm] → Fe2+ [periplasm] + H+ [cytosol] + Potassium [cytosol]. Iron(II) transport out via antiport (periplasm), encoded by ML_bin_25_GM001497.
- ATP [cytosol] + L-Glutamate [periplasm] + H2O [cytosol] → ADP [cytosol] + L-Glutamate [cytosol] + H+ [cytosol] + Phosphate [cytosol]. L-glutamate transport via ABC system (periplasm) (EC 3.6.3.21), encoded by ML_bin_25_GM000410.
- Glycerol [cytosol] ⇌ Glycerol [periplasm]. Glycerol transport via channel (periplasm), spontaneous (no gene).
- H2O [periplasm] ⇌ H2O [cytosol]. H2O transport via diffusion (periplasm), encoded by ML_bin_25_GM000287 (can also be spontaneous).
- Hydrogen [periplasm] ⇌ Hydrogen [cytosol]. Hydrogen transport diffusion (periplasm), encoded by (ML_bin_25_GM002315 and ML_bin_25_GM002316 and ML_bin_25_GM002317 and ML_bin_25_GM002318) (can also be spontaneous).
- H+ [periplasm] + Inosine [periplasm] → H+ [cytosol] + Inosine [cytosol]. Inosine transport in via proton symport (periplasm), encoded by ML_bin_25_GM002073.
- L-alanine-L-glutamate [periplasm] + H+ [periplasm] → L-alanine-L-glutamate [cytosol] + H+ [cytosol]. L-alanyl-L-glutamate transport in via proton symport (periplasm), encoded by ML_bin_25_GM000083.
- Manganese [cytosol] → Manganese [periplasm]. Manganese transport in via permease (no H+), encoded by ML_bin_25_GM001690.
- H+ [periplasm] + Ammonium [cytosol] → H+ [cytosol] + Ammonium [periplasm]. Ammonia transport out via proton antiport, encoded by ML_bin_25_GM000594.
- H+ [periplasm] + Potassium [periplasm] + Nickel [cytosol] → H+ [cytosol] + Potassium [cytosol] + Nickel [periplasm]. Nickel transport out via antiport (periplasm), encoded by ML_bin_25_GM001376 or ML_bin_25_GM001497.
- ATP [cytosol] + H2O [cytosol] + 1,2-ditetradecanoyl-sn-glycerol 3-phosphate [cytosol] → ADP [cytosol] + H+ [cytosol] + 1,2-ditetradecanoyl-sn-glycerol 3-phosphate [periplasm] + Phosphate [cytosol]. Phosphatidate transport via ABC system (n-C14:0, periplasm), encoded by ML_bin_25_GM002559.
- ATP [cytosol] + H2O [cytosol] + Phosphatidylethanolamine (didodecanoyl, n-C12:0) [cytosol] → ADP [cytosol] + H+ [cytosol] + Phosphatidylethanolamine (didodecanoyl, n-C12:0) [periplasm] + Phosphate [cytosol]. Phosphatidylethanolamine transport via ABC system (n-C12:0, periplasm), encoded by ML_bin_25_GM002559.
- ATP [cytosol] + H2O [cytosol] + Phosphatidylethanolamine (ditetradecanoyl, n-C14:0) [cytosol] → ADP [cytosol] + H+ [cytosol] + Phosphatidylethanolamine (ditetradecanoyl, n-C14:0) [periplasm] + Phosphate [cytosol]. Phosphatidylethanolamine transport via ABC system (n-C14:0, periplasm), encoded by ML_bin_25_GM002559.
- ATP [cytosol] + H2O [cytosol] + Phosphatidylethanolamine (ditetradec-7-enoyl, n-C14:1) [cytosol] → ADP [cytosol] + H+ [cytosol] + Phosphatidylethanolamine (ditetradec-7-enoyl, n-C14:1) [periplasm] + Phosphate [cytosol]. Phosphatidylethanolamine transport via ABC system (n-C14:1, periplasm), encoded by ML_bin_25_GM002559.
- ATP [cytosol] + H2O [cytosol] + Phosphatidylethanolamine (dihexadecanoyl, n-C16:0) [cytosol] → ADP [cytosol] + H+ [cytosol] + Phosphatidylethanolamine (dihexadecanoyl, n-C16:0) [periplasm] + Phosphate [cytosol]. Phosphatidylethanolamine transport via ABC system (n-C16:0, periplasm), encoded by ML_bin_25_GM002559.
- ATP [cytosol] + H2O [cytosol] + Phosphatidylethanolamine (dihexadec-9enoyl, n-C16:1) [cytosol] → ADP [cytosol] + H+ [cytosol] + Phosphatidylethanolamine (dihexadec-9enoyl, n-C16:1) [periplasm] + Phosphate [cytosol]. Phosphatidylethanolamine transport via ABC system (n-C16:1, periplasm), encoded by ML_bin_25_GM002559.
- ATP [cytosol] + H2O [cytosol] + Phosphatidylethanolamine (dioctadecanoyl, n-C18:0) [cytosol] → ADP [cytosol] + H+ [cytosol] + Phosphatidylethanolamine (dioctadecanoyl, n-C18:0) [periplasm] + Phosphate [cytosol]. Phosphatidylethanolamine transport via ABC system (n-C18:0, periplasm), encoded by ML_bin_25_GM002559.
- ATP [cytosol] + H2O [cytosol] + Phosphatidylethanolamine (dioctadec-11-enoyl, n-C18:1) [cytosol] → ADP [cytosol] + H+ [cytosol] + Phosphatidylethanolamine (dioctadec-11-enoyl, n-C18:1) [periplasm] + Phosphate [cytosol]. Phosphatidylethanolamine transport via ABC system (n-C18:1, periplasm), encoded by ML_bin_25_GM002559.
- ATP [cytosol] + H2O [cytosol] + Phosphatidylglycerol (didodecanoyl, n-C12:0) [cytosol] → ADP [cytosol] + H+ [cytosol] + Phosphatidylglycerol (didodecanoyl, n-C12:0) [periplasm] + Phosphate [cytosol]. Phosphatidylglycerol transport via ABC system (n-C12:0, periplasm), encoded by ML_bin_25_GM002559.
- ATP [cytosol] + H2O [cytosol] + Phosphatidylglycerol (ditetradecanoyl, n-C14:0) [cytosol] → ADP [cytosol] + H+ [cytosol] + Phosphatidylglycerol (ditetradecanoyl, n-C14:0) [periplasm] + Phosphate [cytosol]. Phosphatidylglycerol transport via ABC system (n-C14:0, periplasm), encoded by ML_bin_25_GM002559.
- ATP [cytosol] + H2O [cytosol] + Phosphatidylglycerol (ditetradec-7-enoyl, n-C14:1) [cytosol] → ADP [cytosol] + H+ [cytosol] + Phosphatidylglycerol (ditetradec-7-enoyl, n-C14:1) [periplasm] + Phosphate [cytosol]. Phosphatidylglycerol transport via ABC system (n-C14:1, periplasm), encoded by ML_bin_25_GM002559.
- ATP [cytosol] + H2O [cytosol] + Phosphatidylglycerol (dihexadecanoyl, n-C16:0) [cytosol] → ADP [cytosol] + H+ [cytosol] + Phosphatidylglycerol (dihexadecanoyl, n-C16:0) [periplasm] + Phosphate [cytosol]. Phosphatidylglycerol transport via ABC system (n-C16:0, periplasm), encoded by ML_bin_25_GM002559.
- ATP [cytosol] + H2O [cytosol] + Phosphatidylglycerol (dihexadec-9-enoyl, n-C16:1) [cytosol] → ADP [cytosol] + H+ [cytosol] + Phosphatidylglycerol (dihexadec-9-enoyl, n-C16:1) [periplasm] + Phosphate [cytosol]. Phosphatidylglycerol transport via ABC system (n-C16:1, periplasm), encoded by ML_bin_25_GM002559.
- ATP [cytosol] + H2O [cytosol] + Phosphatidylglycerol (dioctadecanoyl, n-C18:0) [cytosol] → ADP [cytosol] + H+ [cytosol] + Phosphatidylglycerol (dioctadecanoyl, n-C18:0) [periplasm] + Phosphate [cytosol]. Phosphatidylglycerol transport via ABC system (n-C18:0, periplasm), encoded by ML_bin_25_GM002559.
- ATP [cytosol] + H2O [cytosol] + Phosphatidylglycerol (dioctadec-11-enoyl, n-C18:1) [cytosol] → ADP [cytosol] + H+ [cytosol] + Phosphatidylglycerol (dioctadec-11-enoyl, n-C18:1) [periplasm] + Phosphate [cytosol]. Phosphatidylglycerol transport via ABC system (n-C18:1, periplasm), encoded by ML_bin_25_GM002559.
- ATP [cytosol] + H2O [cytosol] + Phosphatidylglycerophosphate (didodecanoyl, n-C12:0) [cytosol] → ADP [cytosol] + H+ [cytosol] + Phosphatidylglycerophosphate (didodecanoyl, n-C12:0) [periplasm] + Phosphate [cytosol]. Phosphatidylglycerophosphate transport via ABC system (n-C12:0, periplasm), encoded by ML_bin_25_GM002559.
- ATP [cytosol] + H2O [cytosol] + Phosphatidylglycerophosphate (ditetradecanoyl, n-C14:0) [cytosol] → ADP [cytosol] + H+ [cytosol] + Phosphatidylglycerophosphate (ditetradecanoyl, n-C14:0) [periplasm] + Phosphate [cytosol]. Phosphatidylglycerophosphate transport via ABC system (n-C14:0, periplasm), encoded by ML_bin_25_GM002559.
- ATP [cytosol] + H2O [cytosol] + Phosphatidylglycerophosphate (dihexadec-9-enoyl, n-C16:1) [cytosol] → ADP [cytosol] + H+ [cytosol] + Phosphatidylglycerophosphate (dihexadec-9-enoyl, n-C16:1) [periplasm] + Phosphate [cytosol]. Phosphatidylglycerophosphate transport via ABC system (n-C16:1, periplasm), encoded by ML_bin_25_GM002559.
- Sodium [periplasm] + Propionate (n-C3:0) [periplasm] → Sodium [cytosol] + Propionate (n-C3:0) [cytosol]. Na+/Propionate symporter (periplasm), encoded by ML_bin_25_GM000055.
- ATP [cytosol] + H2O [cytosol] + L-Prolinylglycine [periplasm] → ADP [cytosol] + H+ [cytosol] + Phosphate [cytosol] + L-Prolinylglycine [cytosol]. L-Prolinylglycine (Pro-Gly) transport via ABC system (periplasm), encoded by ML_bin_25_GM000422.
- Sodium [periplasm] + L-Proline [periplasm] → Sodium [cytosol] + L-Proline [cytosol]. Na+/Proline-L symporter (periplasm), encoded by ML_bin_25_GM000055.
- ATP [cytosol] + H2O [cytosol] + Sulfite [periplasm] → ADP [cytosol] + H+ [cytosol] + Phosphate [cytosol] + Sulfite [cytosol]. Sulfite transport via ABC system (periplasm), encoded by ML_bin_25_GM001484 or ML_bin_25_GM001656.
- H+ [periplasm] + Thymidine [periplasm] → H+ [cytosol] + Thymidine [cytosol]. Thymidine transport in via proton symport (periplasm), encoded by ML_bin_25_GM002073.
- H+ [periplasm] + Uridine [periplasm] → H+ [cytosol] + Uridine [cytosol]. Uridine transport in via proton symport (periplasm), encoded by ML_bin_25_GM002073.
- H+ [periplasm] + Xanthosine [periplasm] → H+ [cytosol] + Xanthosine [cytosol]. Xanthosine transport via proton symport (periplasm), encoded by ML_bin_25_GM002073.
- H+ [periplasm] + Potassium [periplasm] + Zinc [cytosol] → H+ [cytosol] + Potassium [cytosol] + Zinc [periplasm]. Zinc transport out via antiport (periplasm), encoded by ML_bin_25_GM001376 or ML_bin_25_GM001497.
- Guanosine [periplasm] + H+ [periplasm] → Guanosine [cytosol] + H+ [cytosol]. Guanosine transport in via proton symport (periplasm), encoded by ML_bin_25_GM002073.
- Guanosine [cytosol] + H+ [periplasm] → Guanosine [periplasm] + H+ [cytosol]. Guanosine transport out via proton antiport (periplasm), no gene assigned.
- ATP [cytosol] + Reduced glutathione [cytosol] + H2O [cytosol] → ADP [cytosol] + Reduced glutathione [periplasm] + H+ [cytosol] + Phosphate [cytosol]. Glutathione export via ABC system (cytoplasm to periplasm), no gene assigned.
- ATP [cytosol] + Reduced glutathione [periplasm] + H2O [cytosol] → ADP [cytosol] + Reduced glutathione [cytosol] + H+ [cytosol] + Phosphate [cytosol]. Reduced glutathione via ABC system (periplasm), encoded by (ML_bin_25_GM000537 and ML_bin_25_GM001420 and ML_bin_25_GM001680) or (ML_bin_25_GM000422 and ML_bin_25_GM000537 and ML_bin_25_GM001420 and ML_bin_25_GM001680).